24_shewanella_putrefaciens_gca_900457125 (hariszaf/metabolic_toy_model): Biotin metabolism
Organism: an organism or community that the file does not name
7 reactions and 5 genes.
The model file names no subsystems; reactions are grouped by the subsystem or pathway that their identifiers have in BiGG, VMH, KEGG or MetaCyc, so a group may be only a fragment of its pathway.

1. Biotin:CoA ligase (AMP-forming) (rxn00792_c0), EC 6.2.1.11, 6.3.4.10, 6.3.4.11
   ATP + BIOT → PPi + Biotinyl-5-AMP  (cytosol)
   Genes: ENSB:RGw0g_zD5pX6l15

2. Biotinyl-5'-AMP:apo-[carboxylase] ligase (AMP-forming) (rxn06864_c0), EC 6.3.4.10, 6.3.4.11, 6.3.4.15
   Biotinyl-5-AMP + Apo-[carboxylase] ⇌ AMP + H+ + Holo-[carboxylase]  (cytosol)
   Genes: ENSB:RGw0g_zD5pX6l15

3. 6-Carboxyhexanoyl-CoA:L-alanine C-carboxyhexanoyltransferase (decarboxylating) (rxn02297_c0), EC 2.3.1.47
   L-Alanine + H+ + Pimeloyl-CoA → CoA + CO2 + 8-Amino-7-oxononanoate  (cytosol)
   Genes: ENSB:bmb8i4sEXELLyHo

4. S-Adenosyl-L-methionine:8-amino-7-oxononanoate aminotransferase (rxn02312_c0), EC 2.6.1.62
   S-Adenosyl-L-methionine + 8-Amino-7-oxononanoate ⇌ 7-8-Diaminononanoate + S-Adenosyl-4-methylthio-2-oxobutanoate  (cytosol)
   Genes: ENSB:pm-ZYTbiWeTNlSq

5. 7,8-Diaminononanoate:carbon-dioxide cyclo-ligase (rxn02277_c0), EC 6.3.3.3
   ATP + CO2 + 7-8-Diaminononanoate → ADP + Phosphate + 3 H+ + Dethiobiotin  (cytosol)
   Genes: ENSB:8-Lx8x8ObChV3w0

6. pimelyl-[acyl-carrier protein] methyl ester hydrolase (rxn16573_c0), EC 3.1.1.85
   H2O + O-[S-(6-methoxycarbonylhexanoyl)pantetheine-4'-phosphoryl]-L-serine(1-) residue ⇌ Methanol + 7-Hydroxy-7-oxoheptanoyl-[acyl-carrier protein]  (cytosol)
   Genes: ENSB:-BEW-hBtrUVf-zq

7. RXN-11484 (rxn21864_c0), EC 2.3.1.47
   L-Alanine + H+ + 7-Hydroxy-7-oxoheptanoyl-[acyl-carrier protein] → CO2 + 8-Amino-7-oxononanoate + ACP  (cytosol)
   Genes: ENSB:bmb8i4sEXELLyHo